Peptidoglycan biosynthesis in Parahaemophilus parainfluenzae
Subsystem of 729.0 (lanl/friendlyNets), a genome-scale metabolic model of Parahaemophilus parainfluenzae. It holds 7 reactions and 5 genes.
The model file names no subsystems; reactions are grouped by the subsystem or pathway that their identifiers have in BiGG, VMH, KEGG or MetaCyc, so a group may be only a fragment of its pathway.

reaction | equation | compartment | EC | gene rule | PMID
rxn03141_c0: UDP-N-acetylmuramoyl-L-alanyl-D-glutamyl-L-lysine:alanyl-D-alanine | Ala-Ala + UDP-N-acetylmuramoyl-L-alanyl-gamma-D-glutamyl-L-lysine + ATP → ADP + Phosphate + H+ + UDPMurAc(oyl-L-Ala-D-gamma-Glu-L-Lys-D-Ala-D-Ala) | cytosol | 6.3.2.10 | WP_128787595.1 or WP_172622005.1 | -
rxn03903_c0: UDPMurAc(oyl-L-Ala-D-gamma-Glu-L-Lys-D-Ala-D-Ala):undecaprenyl-phosphate phospho-N-acetylmuramoyl-pentapeptide-transferase | Undecaprenylphosphate + UDPMurAc(oyl-L-Ala-D-gamma-Glu-L-Lys-D-Ala-D-Ala) ⇌ MurAc(oyl-L-Ala-D-gamma-Glu-L-Lys-D-Ala-D-Ala)-diphospho- undecaprenol + UMP | cytosol | 2.7.8.13 | WP_075874991.1 | -
rxn03904_c0: UDP-N-acetylmuramoyl-L-alanyl-gamma-D-glutamyl-meso-2,6-diaminopimeloyl-D-alanyl-D-alanine:undecaprenyl-phosphate phospho-N-acetylmuramoyl-pentapeptide-transferase | UDP-N-acetylmuramoyl-L-alanyl-D-glutamyl-6-carboxy-L-lysyl-D-alanyl- D-alanine + Undecaprenylphosphate ⇌ UMP + Undecaprenyl-diphospho-N-acetylmuramoyl-L-alanyl-D-glutamyl-meso-2-6-diaminopimeloyl-D-alanyl-D-alanine | cytosol | 2.7.8.13 | WP_075874991.1 | -
rxn03408_c0: UDP-N-acetyl-D-glucosamine:undecaprenyl-diphospho-N-acetylmuramoyl-L-alanyl-gamma-D-glutamyl-meso-2,6-diaminopimeloyl-D-alanyl-D-alanine 4-beta-N-acetylglucosaminlytransferase | UDP-N-acetylglucosamine + Undecaprenyl-diphospho-N-acetylmuramoyl-L-alanyl-D-glutamyl-meso-2-6-diaminopimeloyl-D-alanyl-D-alanine ⇌ UDP + Undecaprenyl-diphospho-N-acetylmuramoyl--N-acetylglucosamine-L-ala-D-glu-meso-2-6-diaminopimeloyl-D-ala-D-ala | cytosol | 2.4.1.227 | WP_128787592.1 | -
rxn03933_c0: UDP-N-acetyl-D-glucosamine:N-acetyl-alpha-D-muramyl(oyl-L-Ala-gamma-D-Glu-L-Lys-D-Ala-D-Ala)-diphosphoundecaprenol 4-beta-N-acetylglucosaminlytransferase | UDP-N-acetylglucosamine + MurAc(oyl-L-Ala-D-gamma-Glu-L-Lys-D-Ala-D-Ala)-diphospho- undecaprenol ⇌ UDP + Undecaprenyl-diphospho-N-acetylmuramoyl-(N-acetylglucosamine)-L-alanyl-gamma-D-glutamyl-L-lysyl-D-alanyl-D-alanine | cytosol | 2.4.1.227 | WP_128787592.1 | -
rxn03407_c0: Undecaprenyl-diphospho-N-acetylmuramoyl-(N-acetylglucosamine)-L-alanyl-gamma-D-glutamyl-L-lysyl-D-alanyl-D-alanine:ammonia ligase (ADP-forming) | Undecaprenyl-diphospho-N-acetylmuramoyl-(N-acetylglucosamine)-L-alanyl-gamma-D-glutamyl-L-lysyl-D-alanyl-D-alanine + ATP + NH3 → Undecaprenyl-diphospho-N-acetylmuramoyl-(N-acetylglucosamine)-L-alanyl-D-isoglutaminyl-L-lysyl-D-alanyl-D-alanine + ADP + Phosphate + H+ | cytosol | 6.3.5.- | WP_128786879.1 | -
rxn03901_c0: Undecaprenyl-diphosphate phosphohydrolase | H2O + Bactoprenyl diphosphate → Phosphate + 2 H+ + Undecaprenylphosphate | cytosol | 3.6.1.27 | - | -

Genes: WP_128787592.1, WP_075874991.1, WP_128786879.1, WP_128787595.1, WP_172622005.1